Pathway: Metabolic pathways - Shewanella baltica BA175 (part 7 of 8)
KEGG pathway sbb01100
Organism: Shewanella baltica BA175 (Prokaryotes > Bacteria > other Gammaproteobacteria > Shewanella)
Projected from a reference pathway through KEGG orthologs, so not all of it need apply to this organism.

[Further reactions]
  beta-D-Glucose <=> beta-D-Glucose 6-phosphate. ATP + beta-D-Glucose <=> ADP + beta-D-Glucose 6-phosphate (R01600, EC 2.7.1.2). Catalysed by glucokinase: Sbal175_2930.
  alpha-D-Glucose <=> Dextrin. Dextrin + H2O <=> D-Glucose + Dextrin (R01791, EC 3.2.1.3). Catalysed by glucoamylase: Sbal175_2036.
  alpha-D-Glucose 6-phosphate <=> alpha-D-Glucose. Protein N(pi)-phospho-L-histidine + D-Glucose <=> Protein histidine + alpha-D-Glucose 6-phosphate (R02738, EC 2.7.1.199). Catalysed by sugar PTS system EIIA component: Sbal175_2023; glucose PTS system EIICB or EIICBA component: Sbal175_2889.
  CTP <=> CMP. CTP + H2O <=> CMP + Diphosphate (R00515, EC 3.6.1.9, 3.6.1.-). Catalysed by nucleoside triphosphate diphosphatase: Sbal175_1223; nucleoside triphosphate pyrophosphatase: Sbal175_0588.
  CMP <=> Cytosine. CMP + H2O <=> Cytosine + D-Ribose 5-phosphate (R00510, EC 3.2.2.10). Catalysed by pyrimidine/purine-5'-nucleotide nucleosidase: Sbal175_2964.
  CMP <=> Cytidine. CMP + H2O <=> Cytidine + Orthophosphate (R00511, EC 3.1.3.5, 3.1.3.-). Catalysed by 5'-nucleotidase: Sbal175_1350; 5'-nucleotidase: Sbal175_2609; 5'/3'-nucleotidase: Sbal175_1230; pyrimidine 5'-nucleotidase: Sbal175_3877; 5'-nucleotidase / UDP-sugar diphosphatase: Sbal175_1744.
  Cytidine <=> Uridine. Cytidine + H2O <=> Uridine + Ammonia (R01878, EC 3.5.4.5). Catalysed by cytidine deaminase: Sbal175_2646.
  Uridine <=> Uracil. Uridine + H2O <=> Uracil + D-Ribose (R01080, EC 3.2.2.3, 3.2.2.8). Catalysed by pyrimidine-specific ribonucleoside hydrolase: Sbal175_3562.
  Uracil <=> Cytosine. Cytosine + H2O <=> Uracil + Ammonia (R00974, EC 3.5.4.1). Catalysed by cytosine/creatinine deaminase: Sbal175_1276.
  Cytidine <=> Cytosine. Cytidine + H2O <=> Cytosine + D-Ribose (R02137, EC 3.2.2.8). Catalysed by pyrimidine-specific ribonucleoside hydrolase: Sbal175_3562.
  Cytidine <=> Cytosine. Cytidine + Orthophosphate <=> Cytosine + alpha-D-Ribose 1-phosphate (R02296, EC 2.4.2.2). Catalysed by purine/pyrimidine-nucleoside phosphorylase: Sbal175_3978.
  CMP <=> Cytidine. ATP + Cytidine <=> ADP + CMP (R00513, EC 2.7.1.48). Catalysed by uridine kinase: Sbal175_1915.
  CMP <=> Cytidine. UTP + Cytidine <=> UDP + CMP (R00516). Catalysed by uridine kinase: Sbal175_1915.
  CMP <=> Cytidine. GTP + Cytidine <=> GDP + CMP (R00517, EC 2.7.1.48). Catalysed by uridine kinase: Sbal175_1915.
  CMP <=> Cytidine. dATP + Cytidine <=> dADP + CMP (R01548). Catalysed by uridine kinase: Sbal175_1915.
  CMP <=> Cytidine. dGTP + Cytidine <=> dGDP + CMP (R02091). Catalysed by uridine kinase: Sbal175_1915.
  CMP <=> Cytidine. dCTP + Cytidine <=> dCDP + CMP (R02371). Catalysed by uridine kinase: Sbal175_1915.
  CMP <=> Cytidine. dUTP + Cytidine <=> dUDP + CMP (R02372). Catalysed by uridine kinase: Sbal175_1915.
  CDP <=> CMP. ATP + CMP <=> ADP + CDP (R00512, EC 2.7.4.25). Catalysed by CMP/dCMP kinase: Sbal175_2127.
  dCTP <=> dUTP. dCTP + H2O <=> dUTP + Ammonia (R02325, EC 3.5.4.13). Catalysed by dCTP deaminase: Sbal175_1916.
  dUDP <=> dUMP. ATP + dUMP <=> ADP + dUDP (R02098, EC 2.7.4.9). Catalysed by dTMP kinase: Sbal175_1919.
  dUTP <=> UTP. UTP + Formate <=> dUTP + CO2 + H2O (R11635, EC 1.1.98.6). Catalysed by ribonucleoside-triphosphate reductase (formate): Sbal175_2675.
  CTP <=> dCTP. CTP + Formate <=> dCTP + CO2 + H2O (R11636, EC 1.1.98.6). Catalysed by ribonucleoside-triphosphate reductase (formate): Sbal175_2675.
  Glutaconyl-1-CoA <=> Crotonoyl-CoA. Glutaconyl-1-CoA <=> Crotonoyl-CoA + CO2 (R03028, EC 1.3.8.6, 7.2.4.5). Catalysed by carboxybiotin decarboxylase: Sbal175_3240.
  L-Serine <=> Dehydroalanine. L-Serine <=> Dehydroalanine + H2O (R00590, EC 4.3.1.17). Catalysed by L-serine dehydratase: Sbal175_1963.
  L-Serine <=> 5,10-Methylenetetrahydromethanopterin. L-Serine + 5,6,7,8-Tetrahydromethanopterin <=> 5,10-Methylenetetrahydromethanopterin + Glycine + H2O (R09099, EC 2.1.2.1). Catalysed by glycine hydroxymethyltransferase: Sbal175_1200.
  Chitin <=> N-Acetyl-D-glucosamine. Chitin + H2O <=> N-Acetyl-D-glucosamine + Chitin (R01206, EC 3.2.1.14). Catalysed by chitinase: Sbal175_1269.
  N-Acetyl-D-glucosamine <=> N-Acetyl-alpha-D-glucosamine 1-phosphate. N-Acetyl-D-glucosamine + ATP <=> N-Acetyl-alpha-D-glucosamine 1-phosphate + ADP (R08968, EC 2.7.1.162, 2.7.1.-). Catalysed by N-acetylmuramate 1-kinase: Sbal175_3284.
  Chitin <=> Chitobiose. Chitin + H2O <=> Chitobiose + Chitin (R02334, EC 3.2.1.14). Catalysed by chitinase: Sbal175_1269.
  Chitobiose <=> N-Acetyl-D-glucosamine. Chitobiose + H2O <=> 2 N-Acetyl-D-glucosamine (R00022, EC 3.2.1.52). Catalysed by beta-N-acetylhexosaminidase: Sbal175_1964; hexosaminidase: Sbal175_2931, Sbal175_3188.
  Uroporphyrinogen I <=> Coproporphyrinogen I. Uroporphyrinogen I <=> Coproporphyrinogen I + 4 CO2 (R04972, EC 4.1.1.37). Catalysed by uroporphyrinogen decarboxylase: Sbal175_3828.
  Heme <=> Heme O. Heme + H2O + trans,trans-Farnesyl diphosphate <=> Heme O + Diphosphate (R07411, EC 2.5.1.141). Catalysed by heme o synthase: Sbal175_4100, Sbal175_4176.
  Heme O <=> Heme A. Heme O + H2O + 2 Acceptor <=> Heme A + 2 Reduced acceptor (R07412, EC 1.17.99.9). Catalysed by heme a synthase: Sbal175_4099.
  Hydroxyproline <=> L-1-Pyrroline-3-hydroxy-5-carboxylate. Hydroxyproline + NAD+ <=> L-1-Pyrroline-3-hydroxy-5-carboxylate + NADH + H+ (R03291, EC 1.5.1.2). Catalysed by pyrroline-5-carboxylate reductase: Sbal175_1319.
  Hydroxyproline <=> L-1-Pyrroline-3-hydroxy-5-carboxylate. Hydroxyproline + NADP+ <=> L-1-Pyrroline-3-hydroxy-5-carboxylate + NADPH + H+ (R03293, EC 1.5.1.2). Catalysed by pyrroline-5-carboxylate reductase: Sbal175_1319.
  alpha-D-Ribose 1-phosphate <=> D-Ribose 5-phosphate (R01057, EC 5.4.2.2, 5.4.2.7). Catalysed by phosphoglucomutase: Sbal175_2273; phosphopentomutase: Sbal175_1141.
  UMP <=> UTP. UTP + H2O <=> UMP + Diphosphate (R00662, EC 3.6.1.9, 3.6.1.-). Catalysed by nucleoside triphosphate diphosphatase: Sbal175_1223; nucleoside triphosphate pyrophosphatase: Sbal175_0588; UTP pyrophosphatase: Sbal175_2682.
  UMP <=> Uridine. UMP + H2O <=> Uridine + Orthophosphate (R00963, EC 3.1.3.5, 3.1.3.-). Catalysed by 5'-nucleotidase: Sbal175_1350; 5'-nucleotidase: Sbal175_2609; 5'/3'-nucleotidase: Sbal175_1230; pyrimidine 5'-nucleotidase: Sbal175_3877; 5'-nucleotidase / UDP-sugar diphosphatase: Sbal175_1744.
  UMP <=> Uracil. UMP + Diphosphate <=> Uracil + 5-Phospho-alpha-D-ribose 1-diphosphate (R00966, EC 2.4.2.9). Catalysed by uracil phosphoribosyltransferase: Sbal175_2606.
  UMP <=> Uridine. UTP + Uridine <=> UDP + UMP (R00967). Catalysed by uridine kinase: Sbal175_1915.
  UMP <=> Uridine. GTP + Uridine <=> GDP + UMP (R00968, EC 2.7.1.48). Catalysed by uridine kinase: Sbal175_1915.
  UMP <=> Uridine. ITP + Uridine <=> IDP + UMP (R00970). Catalysed by uridine kinase: Sbal175_1915.
  UMP <=> Uridine. dGTP + Uridine <=> dGDP + UMP (R01880). Catalysed by uridine kinase: Sbal175_1915.
  UMP <=> Uridine. dTTP + Uridine <=> dTDP + UMP (R02097). Catalysed by uridine kinase: Sbal175_1915.
  UMP <=> Uridine. dCTP + Uridine <=> dCDP + UMP (R02327). Catalysed by uridine kinase: Sbal175_1915.
  UMP <=> Uridine. dUTP + Uridine <=> dUDP + UMP (R02332). Catalysed by uridine kinase: Sbal175_1915.
  UMP <=> Uracil. UMP + H2O <=> Uracil + D-Ribose 5-phosphate (R12955, EC 3.2.2.10). Catalysed by pyrimidine/purine-5'-nucleotide nucleosidase: Sbal175_2964.
  Riboflavin <=> FMN. FMN + H2O <=> Riboflavin + Orthophosphate (R00548, EC 3.1.3.102). Catalysed by FMN hydrolase / 5-amino-6-(5-phospho-D-ribitylamino)uracil phosphatase: Sbal175_0418.
  Thiamin diphosphate <=> Thiamin monophosphate. Thiamin diphosphate + H2O <=> Thiamin monophosphate + Orthophosphate (R00615, EC 3.6.1.-). Catalysed by ribosome biogenesis GTPase / thiamine phosphate phosphatase: Sbal175_3696.
  Thiamin diphosphate <=> Thiamin triphosphate. Thiamin diphosphate + ADP <=> Thiamin triphosphate + AMP (R11319, EC 2.7.4.3). Catalysed by adenylate kinase: Sbal175_1782.
  Inositol 1-phosphate <=> myo-Inositol. Inositol 1-phosphate + H2O <=> myo-Inositol + Orthophosphate (R01185, EC 3.1.3.25). Catalysed by myo-inositol-1(or 4)-monophosphatase: Sbal175_1981.
  2-Polyprenyl-6-methoxyphenol <=> 2-Polyprenyl-6-methoxy-1,4-benzoquinone. 2-Polyprenyl-6-methoxyphenol + Oxygen <=> 2-Polyprenyl-6-methoxy-1,4-benzoquinone + H2O (R08773, EC 1.14.13.-). Catalysed by 2-octaprenyl-6-methoxyphenol hydroxylase: Sbal175_3600.
  2-Polyprenyl-6-methoxy-1,4-benzoquinone <=> 2-Polyprenyl-3-methyl-6-methoxy-1,4-benzoquinone. 2-Polyprenyl-6-methoxy-1,4-benzoquinone + S-Adenosyl-L-methionine <=> 2-Polyprenyl-3-methyl-6-methoxy-1,4-benzoquinone + S-Adenosyl-L-homocysteine (R08774). Catalysed by demethylmenaquinone methyltransferase / 2-methoxy-6-polyprenyl-1,4-benzoquinol methylase: Sbal175_0514.
  2-Polyprenyl-3-methyl-6-methoxy-1,4-benzoquinone <=> 2-Polyprenyl-3-methyl-5-hydroxy-6-methoxy-1,4-benzoquinone. 2-Polyprenyl-3-methyl-6-methoxy-1,4-benzoquinone + Reduced acceptor + Oxygen <=> 2-Polyprenyl-3-methyl-5-hydroxy-6-methoxy-1,4-benzoquinone + Acceptor + H2O (R08775, EC 1.14.13.-). Catalysed by 3-demethoxyubiquinol 3-hydroxylase: Sbal175_1106.
  Links Ubiquinol and Ubiquinone. 2 Ubiquinol + Oxygen + 4 H+ <=> 2 Ubiquinone + 2 H2O + 4 H+ (R11325, EC 7.1.1.7). Catalysed by cytochrome bd ubiquinol oxidase subunit I: Sbal175_1368, Sbal175_3352; cytochrome bd ubiquinol oxidase subunit II: Sbal175_1369, Sbal175_3353.
  Links Ubiquinol and Ubiquinone. 2 Ubiquinol + Oxygen + 8 H+ <=> 2 Ubiquinone + 2 H2O + 8 H+ (R11335, EC 7.1.1.3). Catalysed by cytochrome o ubiquinol oxidase subunit II: Sbal175_4172; cytochrome o ubiquinol oxidase subunit I: Sbal175_4173.
  meso-2,6-Diaminoheptanedioate <=> UDP-N-acetylmuramoyl-L-alanyl-gamma-D-glutamyl-meso-2,6-diaminopimelate. ATP + UDP-N-acetylmuramoyl-L-alanyl-D-glutamate + meso-2,6-Diaminoheptanedioate <=> ADP + Orthophosphate + UDP-N-acetylmuramoyl-L-alanyl-gamma-D-glutamyl-meso-2,6-diaminopimelate (R02788, EC 6.3.2.13). Catalysed by UDP-N-acetylmuramoyl-L-alanyl-D-glutamate--2,6-diaminopimelate ligase: Sbal175_3843.
  UDP-N-acetylmuramoyl-L-alanyl-gamma-D-glutamyl-meso-2,6-diaminopimelate <=> UDP-N-acetylmuramoyl-L-alanyl-D-glutamyl-6-carboxy-L-lysyl-D-alanyl-D-alanine. ATP + UDP-N-acetylmuramoyl-L-alanyl-gamma-D-glutamyl-meso-2,6-diaminopimelate + D-Alanyl-D-alanine <=> ADP + Orthophosphate + UDP-N-acetylmuramoyl-L-alanyl-D-glutamyl-6-carboxy-L-lysyl-D-alanyl-D-alanine (R04617, EC 6.3.2.10). Catalysed by UDP-N-acetylmuramoyl-tripeptide--D-alanyl-D-alanine ligase: Sbal175_3842.
  UDP-N-acetylmuramoyl-L-alanyl-D-glutamyl-6-carboxy-L-lysyl-D-alanyl-D-alanine <=> Undecaprenyl-diphospho-N-acetylmuramoyl-L-alanyl-D-glutamyl-meso-2,6-diaminopimeloyl-D-alanyl-D-alanine. UDP-N-acetylmuramoyl-L-alanyl-D-glutamyl-6-carboxy-L-lysyl-D-alanyl-D-alanine + di-trans,poly-cis-Undecaprenyl phosphate <=> UMP + Undecaprenyl-diphospho-N-acetylmuramoyl-L-alanyl-D-glutamyl-meso-2,6-diaminopimeloyl-D-alanyl-D-alanine (R05630, EC 2.7.8.13). Catalysed by phospho-N-acetylmuramoyl-pentapeptide-transferase: Sbal175_3841.
  Undecaprenyl-diphospho-N-acetylmuramoyl-L-alanyl-D-glutamyl-meso-2,6-diaminopimeloyl-D-alanyl-D-alanine <=> Undecaprenyl-diphospho-N-acetylmuramoyl-(N-acetylglucosamine)-L-alanyl-D-glutamyl-meso-2,6-diaminopimeloyl-D-alanyl-D-alanine. Undecaprenyl-diphospho-N-acetylmuramoyl-L-alanyl-D-glutamyl-meso-2,6-diaminopimeloyl-D-alanyl-D-alanine + UDP-N-acetyl-alpha-D-glucosamine <=> Undecaprenyl-diphospho-N-acetylmuramoyl-(N-acetylglucosamine)-L-alanyl-D-glutamyl-meso-2,6-diaminopimeloyl-D-alanyl-D-alanine + UDP (R05032, EC 2.4.1.227). Catalysed by UDP-N-acetylglucosamine--N-acetylmuramyl-(pentapeptide) pyrophosphoryl-undecaprenol N-acetylglucosamine transferase: Sbal175_3838.
  UDP-glucose <=> D-Glucose 1-phosphate. UDP-glucose + H2O <=> UMP + D-Glucose 1-phosphate (R00287, EC 3.6.1.9). Catalysed by nucleoside triphosphate diphosphatase: Sbal175_1223.
  Sucrose <=> D-Glucose + D-Fructose. Sucrose + H2O <=> D-Fructose + D-Glucose (R00801, EC 3.2.1.20). Catalysed by alpha-glucosidase: Sbal175_2079, Sbal175_2337.
  Sucrose <=> D-Glucose 1-phosphate. Sucrose + Orthophosphate <=> D-Fructose + D-Glucose 1-phosphate (R00803, EC 2.4.1.7). Catalysed by sucrose phosphorylase: Sbal175_0069.
  Cellobiose <=> D-Glucose. Cellobiose + H2O <=> 2 D-Glucose (R00306, EC 3.2.1.21). Catalysed by beta-glucosidase: Sbal175_3142; beta-glucosidase: Sbal175_3144.
  Cellodextrin <=> Cellobiose. Cellodextrin + (n-2) H2O <=> (n-2) D-Glucose + Cellobiose (R02887, EC 3.2.1.21). Catalysed by beta-glucosidase: Sbal175_3142; beta-glucosidase: Sbal175_3144.
  beta-D-Glucoside <=> D-Glucose. beta-D-Glucoside + H2O <=> D-Glucose + ROH (R03527, EC 3.2.1.21). Catalysed by beta-glucosidase: Sbal175_3142; beta-glucosidase: Sbal175_3144.
  O-Succinyl-L-homoserine <=> 2-Oxobutanoate. O-Succinyl-L-homoserine + H2O <=> 2-Oxobutanoate + Succinate + Ammonia (R00999, EC 2.5.1.48). Catalysed by cystathionine gamma-synthase: Sbal175_0627.
  O-Succinyl-L-homoserine <=> L-Homocysteine. O-Succinyl-L-homoserine + Hydrogen sulfide <=> L-Homocysteine + Succinate (R01288, EC 2.5.1.48). Catalysed by cystathionine gamma-synthase: Sbal175_0627.
  (Indol-3-yl)acetamide <=> Indole-3-acetate. (Indol-3-yl)acetamide + H2O <=> Indole-3-acetate + Ammonia (R03096, EC 3.5.1.4). Catalysed by amidase: Sbal175_1221.
  L-Formylkynurenine <=> Formylanthranilate. L-Formylkynurenine + H2O <=> Formylanthranilate + L-Alanine (R03936, EC 3.7.1.3). Catalysed by kynureninase: Sbal175_3945.
  Anthranilate <=> L-Kynurenine. L-Kynurenine + H2O <=> Anthranilate + L-Alanine (R00987, EC 3.7.1.3). Catalysed by kynureninase: Sbal175_3945.
  3-Hydroxyanthranilate <=> Cinnavalininate. 2 3-Hydroxyanthranilate + 4 Oxygen <=> Cinnavalininate + 2 Superoxide + 2 Hydrogen peroxide + 2 H+ (R02670, EC 1.11.1.21, 1.11.1.6). Catalysed by catalase: Sbal175_2756, Sbal175_3373, Sbal175_3994; catalase-peroxidase: Sbal175_3395.
  Nicotinate D-ribonucleotide <=> Deamino-NAD+. Deamino-NAD+ + H2O <=> AMP + Nicotinate D-ribonucleotide (R03004, EC 3.6.1.9). Catalysed by nucleoside triphosphate diphosphatase: Sbal175_1223.
  Nicotinate D-ribonucleotide <=> Nicotinate D-ribonucleoside. Nicotinate D-ribonucleotide + H2O <=> Nicotinate D-ribonucleoside + Orthophosphate (R03346, EC 3.1.3.5). Catalysed by 5'-nucleotidase: Sbal175_1350; 5'-nucleotidase: Sbal175_2609; 5'/3'-nucleotidase: Sbal175_1230; 5'-nucleotidase / UDP-sugar diphosphatase: Sbal175_1744.
  Nicotinate D-ribonucleoside <=> Nicotinate. Nicotinate D-ribonucleoside + Orthophosphate <=> Nicotinate + alpha-D-Ribose 1-phosphate + H+ (R02295, EC 2.4.2.1). Catalysed by purine-nucleoside phosphorylase: Sbal175_1142.
  NAD+ <=> NADP+. ATP + NAD+ <=> ADP + NADP+ (R00104, EC 2.7.1.23). Catalysed by NAD+ kinase: Sbal175_2982.
  NAD+ <=> Nicotinamide. NAD+ + Histone N6-acetyl-L-lysine + H2O <=> Nicotinamide + Histone-L-lysine + O-Acetyl-ADP-ribose + H+ (R10633, EC 2.3.1.286). Catalysed by NAD-dependent protein deacetylase/lipoamidase: Sbal175_1870.
  NAD+ <=> Nicotinamide. NAD+ + Protein N6-acetyl-L-lysine + H2O <=> Nicotinamide + Protein lysine + O-Acetyl-ADP-ribose + H+ (R10634, EC 2.3.1.286). Catalysed by NAD-dependent protein deacetylase/lipoamidase: Sbal175_1870.
  NAD+ <=> NADP+. NADPH + NAD+ + H+ <=> NADP+ + NADH + H+ (R13176, EC 7.1.1.1). Catalysed by proton-translocating NAD(P)+ transhydrogenase subunit alpha: Sbal175_0947; proton-translocating NAD(P)+ transhydrogenase subunit beta: Sbal175_0946.
  dGDP <=> dGTP. dGTP + Pyruvate <=> dGDP + Phosphoenolpyruvate (R01858, EC 2.7.1.40). Catalysed by pyruvate kinase: Sbal175_2291.
  dGDP <=> dGMP. ATP + dGMP <=> ADP + dGDP (R02090, EC 2.7.4.8). Catalysed by guanylate kinase: Sbal175_3890.
  dCDP <=> dCMP. ATP + dCMP <=> ADP + dCDP (R01665, EC 2.7.4.25). Catalysed by CMP/dCMP kinase: Sbal175_2127.
  4-Methyl-2-oxopentanoate <=> L-Leucine. L-Leucine + H2O + NAD+ <=> 4-Methyl-2-oxopentanoate + Ammonia + NADH + H+ (R01088, EC 1.4.1.9). Catalysed by leucine dehydrogenase: Sbal175_1895.
  Links Enzyme N6-(lipoyl)lysine + 4-Methyl-2-oxopentanoate and [Dihydrolipoyllysine-residue (2-methylpropanoyl)transferase] S-(3-methylbutanoyl)dihydrolipoyllysine. 4-Methyl-2-oxopentanoate + Enzyme N6-(lipoyl)lysine <=> [Dihydrolipoyllysine-residue (2-methylpropanoyl)transferase] S-(3-methylbutanoyl)dihydrolipoyllysine + CO2 (R01702, EC 1.2.4.4). Catalysed by 2-oxoisovalerate dehydrogenase E1 component subunit alpha: Sbal175_2270; 2-oxoisovalerate dehydrogenase E1 component subunit beta: Sbal175_2269.
  L-Alanine <=> Pyruvate. L-Alanine + NAD+ + H2O <=> Pyruvate + Ammonia + NADH + H+ (R00396, EC 1.4.1.1). Catalysed by alanine dehydrogenase: Sbal175_2199.
  L-Alanine <=> D-Alanine (R00401, EC 5.1.1.1). Catalysed by alanine racemase: Sbal175_0802.
  Formate <=> CO2. Formate + NAD+ <=> H+ + CO2 + NADH (R00519, EC 1.17.1.9). Catalysed by formate dehydrogenase major subunit: Sbal175_0269, Sbal175_0273, Sbal175_3399; formate dehydrogenase iron-sulfur subunit: Sbal175_0268, Sbal175_0272; formate dehydrogenase subunit gamma: Sbal175_0267, Sbal175_0271.
  4-Guanidinobutanamide <=> 4-Guanidinobutanoate. 4-Guanidinobutanamide + H2O <=> 4-Guanidinobutanoate + Ammonia (R03180, EC 3.5.1.4). Catalysed by amidase: Sbal175_1221.
  Indole <=> L-Tryptophan. L-Serine + Indole <=> L-Tryptophan + H2O (R00674, EC 4.2.1.20). Catalysed by tryptophan synthase alpha chain: Sbal175_1642; tryptophan synthase beta chain: Sbal175_1643.
  Pyridoxal phosphate <=> Pyridoxamine phosphate. Pyridoxamine phosphate + H2O + Oxygen <=> Pyridoxal phosphate + Ammonia + Hydrogen peroxide (R00277, EC 1.4.3.5). Catalysed by pyridoxamine 5'-phosphate oxidase: Sbal175_2574.
  D-Glucono-1,5-lactone <=> D-Glucose. D-Glucose + Quinone <=> D-Glucono-1,5-lactone + Hydroquinone (R00305, EC 1.1.5.9). Catalysed by glucose dehydrogenase: Sbal175_2379.
  D-Gluconic acid <=> 6-Phospho-D-gluconate. ATP + D-Gluconic acid <=> ADP + 6-Phospho-D-gluconate (R01737, EC 2.7.1.12). Catalysed by gluconokinase: Sbal175_0322.
  O-Phospho-L-serine <=> L-Cysteine. O-Phospho-L-serine + Hydrogen sulfide <=> L-Cysteine + Orthophosphate (R07274, EC 2.5.1.47). Catalysed by cysteine synthase: Sbal175_1681.
  Thymine <=> Thymidine. Thymidine + Orthophosphate <=> Thymine + 2-Deoxy-D-ribose 1-phosphate (R01570, EC 2.4.2.2, 2.4.2.4). Catalysed by thymidine phosphorylase: Sbal175_1140; purine/pyrimidine-nucleoside phosphorylase: Sbal175_3978.
  Thymidine <=> dTMP. ATP + Thymidine <=> ADP + dTMP (R01567, EC 2.7.1.21). Catalysed by thymidine kinase: Sbal175_1509.
  dTTP <=> dTMP. dTTP + H2O <=> dTMP + Diphosphate (R11323, EC 3.6.1.9, 3.6.1.-). Catalysed by nucleoside triphosphate diphosphatase: Sbal175_1223; nucleoside triphosphate pyrophosphatase: Sbal175_0588.
  dTMP <=> Thymine. dTMP + H2O <=> Thymine + 2-Deoxy-D-ribose 1-phosphate (R12956, EC 3.2.2.10). Catalysed by pyrimidine/purine-5'-nucleotide nucleosidase: Sbal175_2964.
  Thymidine <=> dTMP. dTMP + H2O <=> Thymidine + Orthophosphate (R01569, EC 3.1.3.5, 3.1.3.89, 3.1.3.-). Catalysed by 5'-nucleotidase: Sbal175_1350; 5'-nucleotidase: Sbal175_2609; 5'/3'-nucleotidase: Sbal175_1230; 5'-deoxynucleotidase: Sbal175_2284; pyrimidine 5'-nucleotidase: Sbal175_3877; 5'-nucleotidase / UDP-sugar diphosphatase: Sbal175_1744.
  Coenzyme F420 <=> Coenzyme F420-3. ATP + Coenzyme F420 + L-Glutamate <=> ADP + Coenzyme F420-3 + Orthophosphate (R09401, EC 6.3.2.32). Catalysed by gamma-F420-2:alpha-L-glutamate ligase: Sbal175_2505.
  7,8-Diaminononanoate <=> 8-Amino-7-(carboxyamino)nonanoate. 7,8-Diaminononanoate + CO2 <=> 8-Amino-7-(carboxyamino)nonanoate (R12933, EC 6.3.3.3). Catalysed by dethiobiotin synthetase: Sbal175_2583.
  3-Hydroxypimeloyl-CoA <=> 3-Oxopimeloyl-CoA. 3-Hydroxypimeloyl-CoA + NAD+ <=> 3-Oxopimeloyl-CoA + NADH + H+ (R05305, EC 1.1.1.35). Catalysed by 3-hydroxyacyl-CoA dehydrogenase / enoyl-CoA hydratase / 3-hydroxybutyryl-CoA epimerase: Sbal175_1592; 3-hydroxyacyl-CoA dehydrogenase / enoyl-CoA hydratase / 3-hydroxybutyryl-CoA epimerase / enoyl-CoA isomerase: Sbal175_0020.
  3-Oxopimeloyl-CoA <=> Glutaryl-CoA. 3-Oxopimeloyl-CoA + CoA <=> Glutaryl-CoA + Acetyl-CoA (R05586, EC 2.3.1.16). Catalysed by acetyl-CoA acyltransferase: Sbal175_0019, Sbal175_1591.
  Biotin <=> Biotinyl-5'-AMP. ATP + Biotin <=> Diphosphate + Biotinyl-5'-AMP (R01074, EC 6.3.4.15). Catalysed by BirA family transcriptional regulator, biotin operon repressor / biotin---[acetyl-CoA-carboxylase] ligase: Sbal175_0223.
  Biotinyl-5'-AMP <=> Holo-[carboxylase]. Biotinyl-5'-AMP + Apo-[carboxylase] <=> AMP + Holo-[carboxylase] (R05145, EC 6.3.4.15). Catalysed by BirA family transcriptional regulator, biotin operon repressor / biotin---[acetyl-CoA-carboxylase] ligase: Sbal175_0223.
  HCO3- <=> CO2. HCO3- + H+ <=> CO2 + H2O (R10092, EC 4.2.1.1). Catalysed by carbonic anhydrase: Sbal175_2011.
  Starch <=> alpha-D-Glucose. Starch + H2O <=> D-Glucose + Starch (R01790, EC 3.2.1.3). Catalysed by glucoamylase: Sbal175_2036.
  Maltose <=> D-Glucose. Maltose + H2O <=> 2 D-Glucose (R00028, EC 3.2.1.20). Catalysed by alpha-glucosidase: Sbal175_2079, Sbal175_2337.
  Maltose <=> D-Glucose. Amylose + n D-Glucose <=> n Maltose (R05196, EC 2.4.1.25). Catalysed by 4-alpha-glucanotransferase: Sbal175_3007.
  Tetrahydrobiopterin <=> 4a-Hydroxytetrahydrobiopterin. L-Phenylalanine + Tetrahydrobiopterin + Oxygen <=> L-Tyrosine + 4a-Hydroxytetrahydrobiopterin (R07211, EC 1.14.16.1). Catalysed by phenylalanine-4-hydroxylase: Sbal175_2849.
  4a-Hydroxytetrahydrobiopterin <=> Dihydrobiopterin. 4a-Hydroxytetrahydrobiopterin <=> Dihydrobiopterin + H2O (R04734, EC 4.2.1.96). Catalysed by 4a-hydroxytetrahydrobiopterin dehydratase: Sbal175_2848.
  Tetrahydrobiopterin <=> 7,8-Dihydrobiopterin. Tetrahydrobiopterin + NADP+ <=> 7,8-Dihydrobiopterin + NADPH + H+ (R11765, EC 1.5.1.3). Catalysed by dihydrofolate reductase: Sbal175_3293.
  O-Acetyl-L-serine <=> S-Sulfo-L-cysteine. O-Acetyl-L-serine + Thiosulfate <=> S-Sulfo-L-cysteine + Acetate (R03132, EC 2.5.1.144). Catalysed by S-sulfo-L-cysteine synthase (O-acetyl-L-serine-dependent): Sbal175_3266.
  Naringenin <=> Naringenin 7-O-beta-D-glucoside. Naringenin 7-O-beta-D-glucoside + H2O <=> Naringenin + beta-D-Glucose (R13081, EC 3.2.1.21). Catalysed by beta-glucosidase: Sbal175_3142; beta-glucosidase: Sbal175_3144.
  (S)-4-Hydroxymandelonitrile <=> Dhurrin. Dhurrin + H2O <=> (S)-4-Hydroxymandelonitrile + beta-D-Glucose (R10035, EC 3.2.1.21). Catalysed by beta-glucosidase: Sbal175_3142; beta-glucosidase: Sbal175_3144.
  Reduced FMN <=> Prenylated FMNH2. Dimethylallyl phosphate + Reduced FMN <=> Prenylated FMNH2 + Orthophosphate (R11225, EC 2.5.1.129). Catalysed by flavin prenyltransferase: Sbal175_3504.
  S-(Hydroxymethyl)glutathione <=> S-Formylglutathione. S-(Hydroxymethyl)glutathione + NAD+ <=> S-Formylglutathione + NADH + H+ (R06983, EC 1.1.1.284). Catalysed by S-(hydroxymethyl)glutathione dehydrogenase / alcohol dehydrogenase: Sbal175_1961.
  S-Formylglutathione <=> Formate. S-Formylglutathione + H2O <=> Formate + Glutathione (R00527, EC 3.1.2.12). Catalysed by S-formylglutathione hydrolase: Sbal175_1962.
  Trimethylamine <=> Trimethylamine N-oxide. Trimethylamine + 2 Ferricytochrome c + H2O <=> Trimethylamine N-oxide + 2 Ferrocytochrome c + 2 H+ (R02560, EC 1.7.2.3). Catalysed by trimethylamine-N-oxide reductase (cytochrome c): Sbal175_1153.
  Molybdoenzyme molybdenum cofactor <=> Guanylyl molybdenum cofactor. Molybdoenzyme molybdenum cofactor + GTP <=> Guanylyl molybdenum cofactor + Diphosphate (R11581, EC 2.7.7.77). Catalysed by molybdenum cofactor guanylyltransferase: Sbal175_4248.
  Molybdoenzyme molybdenum cofactor <=> Cytidylyl molybdenum cofactor. Molybdoenzyme molybdenum cofactor + CTP <=> Cytidylyl molybdenum cofactor + Diphosphate (R11582, EC 2.7.7.76). Catalysed by molybdenum cofactor cytidylyltransferase: Sbal175_1622.
  5-Oxoproline <=> L-Glutamate. ATP + 5-Oxoproline + 2 H2O <=> ADP + Orthophosphate + L-Glutamate (R00251, EC 3.5.2.9). Catalysed by 5-oxoprolinase (ATP-hydrolysing) subunit C: Sbal175_0010.
  Propanoate <=> Propanoyl-CoA. ATP + Propanoate + CoA <=> AMP + Diphosphate + Propanoyl-CoA (R00925, EC 6.2.1.1, 6.2.1.17). Catalysed by acetyl-CoA synthetase: Sbal175_2590; propionyl-CoA synthetase: Sbal175_1525.
  Propanoate <=> Propanoyl phosphate. ATP + Propanoate <=> ADP + Propanoyl phosphate (R01353, EC 2.7.2.1). Catalysed by acetate kinase: Sbal175_1673.
  myo-Inositol 4-phosphate <=> myo-Inositol. myo-Inositol 4-phosphate + H2O <=> myo-Inositol + Orthophosphate (R01186, EC 3.1.3.25). Catalysed by myo-inositol-1(or 4)-monophosphatase: Sbal175_1981.
  Glycerone <=> Glycerol. Glycerol + NAD+ <=> Glycerone + NADH + H+ (R01034, EC 1.1.1.6). Catalysed by glycerol dehydrogenase: Sbal175_1016.
  Agmatine <=> N-Carbamoylputrescine. Agmatine + H2O <=> N-Carbamoylputrescine + Ammonia (R01416, EC 3.5.3.12). Catalysed by agmatine deiminase: Sbal175_1222.
  3,4-Dihydroxymandelaldehyde <=> 3,4-Dihydroxyphenylethyleneglycol. 3,4-Dihydroxyphenylethyleneglycol + NAD+ <=> 3,4-Dihydroxymandelaldehyde + NADH + H+ (R04880, EC 1.1.1.1). Catalysed by S-(hydroxymethyl)glutathione dehydrogenase / alcohol dehydrogenase: Sbal175_1961; acetaldehyde dehydrogenase / alcohol dehydrogenase: Sbal175_2431; alcohol dehydrogenase: Sbal175_3015.
  Creatinine <=> N-Methylhydantoin. Creatinine + H2O <=> N-Methylhydantoin + Ammonia (R02922, EC 3.5.4.21). Catalysed by cytosine/creatinine deaminase: Sbal175_1276.
  L-Glutamate 5-semialdehyde <=> L-Glutamate. L-Glutamate 5-semialdehyde + NAD+ + H2O <=> L-Glutamate + NADH + H+ (R00245, EC 1.2.1.88). Catalysed by RHH-type transcriptional regulator, proline utilization regulon repressor / proline dehydrogenase / delta 1-pyrroline-5-carboxylate dehydrogenase: Sbal175_0908.
  3'-Phosphoadenylyl sulfate <=> Adenylyl sulfate. 3'-Phosphoadenylyl sulfate + H2O <=> Adenylyl sulfate + Orthophosphate (R00508, EC 3.1.3.7). Catalysed by 3'(2'), 5'-bisphosphate nucleotidase: Sbal175_0210, Sbal175_2859.
  sn-Glycerol 3-phosphate <=> Glycerone phosphate. sn-Glycerol 3-phosphate + NAD+ <=> Glycerone phosphate + NADH + H+ (R00842, EC 1.1.1.94). Catalysed by glycerol-3-phosphate dehydrogenase (NAD(P)+): Sbal175_0050.
  sn-Glycerol 3-phosphate <=> Glycerone phosphate. sn-Glycerol 3-phosphate + NADP+ <=> Glycerone phosphate + NADPH + H+ (R00844, EC 1.1.1.94). Catalysed by glycerol-3-phosphate dehydrogenase (NAD(P)+): Sbal175_0050.
  sn-Glycerol 3-phosphate <=> Glycerol. ATP + Glycerol <=> ADP + sn-Glycerol 3-phosphate (R00847, EC 2.7.1.30). Catalysed by glycerol kinase: Sbal175_3849.
  sn-Glycerol 3-phosphate <=> Glycerone phosphate. sn-Glycerol 3-phosphate + FAD <=> Glycerone phosphate + FADH2 (R00848, EC 1.1.5.3). Catalysed by glycerol-3-phosphate dehydrogenase: Sbal175_3403.
  sn-Glycerol 3-phosphate <=> 1-Acyl-sn-glycerol 3-phosphate. Acyl phosphate + sn-Glycerol 3-phosphate <=> 1-Acyl-sn-glycerol 3-phosphate + Orthophosphate (R12241, EC 2.3.1.275). Catalysed by acyl phosphate:glycerol-3-phosphate acyltransferase: Sbal175_3134.
  1-Organyl-2-lyso-sn-glycero-3-phosphocholine <=> 1-Radyl-2-acyl-sn-glycero-3-phosphocholine. 1-Radyl-2-acyl-sn-glycero-3-phosphocholine + H2O <=> 1-Organyl-2-lyso-sn-glycero-3-phosphocholine + Carboxylate (R07387, EC 3.1.1.4). Catalysed by phospholipase A1/A2: Sbal175_0956.
  1,2-Diacyl-sn-glycerol <=> Phosphatidate. ATP + 1,2-Diacyl-sn-glycerol <=> ADP + Phosphatidate (R02240, EC 2.7.1.107). Catalysed by diacylglycerol kinase (ATP): Sbal175_2502.
  N-Acetyl-D-glucosamine 6-phosphate <=> D-Glucosamine 6-phosphate. N-Acetyl-D-glucosamine 6-phosphate + H2O <=> D-Glucosamine 6-phosphate + Acetate (R02059, EC 3.5.1.25). Catalysed by N-acetylglucosamine-6-phosphate deacetylase: Sbal175_3185.
  Globotriaosylceramide <=> Globoside. H2O + Globoside <=> N-Acetyl-D-galactosamine + Globotriaosylceramide (R05963, EC 3.2.1.52). Catalysed by hexosaminidase: Sbal175_2931, Sbal175_3188.
  GM3 <=> GM2. GM2 + H2O <=> GM3 + N-Acetyl-D-galactosamine (R06004, EC 3.2.1.52). Catalysed by hexosaminidase: Sbal175_2931, Sbal175_3188.
  CDP-diacylglycerol <=> Phosphatidylglycerophosphate. CDP-diacylglycerol + sn-Glycerol 3-phosphate <=> CMP + Phosphatidylglycerophosphate (R01801, EC 2.7.8.5). Catalysed by CDP-diacylglycerol---glycerol-3-phosphate 3-phosphatidyltransferase: Sbal175_1768.
  Phosphatidylglycerophosphate <=> Phosphatidylglycerol. Phosphatidylglycerophosphate + H2O <=> Phosphatidylglycerol + Orthophosphate (R02029, EC 3.1.3.27). Catalysed by phosphatidylglycerophosphatase A: Sbal175_1208; phosphatidylglycerophosphatase B: Sbal175_0390.
  D-Glucose 6-phosphate <=> D-Glucose. ATP + D-Glucose <=> ADP + D-Glucose 6-phosphate (R00299, EC 2.7.1.2). Catalysed by glucokinase: Sbal175_2930.
  D-Glucose 6-phosphate <=> D-Fructose 6-phosphate (R00771, EC 5.3.1.9). Catalysed by glucose-6-phosphate isomerase: Sbal175_3223.
  Lactosylceramide sulfate <=> Gangliotriaosylceramide-II3 sulfate. Gangliotriaosylceramide-II3 sulfate + H2O <=> Lactosylceramide sulfate + N-Acetyl-D-galactosamine (R12963, EC 3.2.1.52). Catalysed by hexosaminidase: Sbal175_2931, Sbal175_3188.
  Glutathione <=> Cys-Gly. Glutathione + H2O <=> Cys-Gly + L-Glutamate (R00494, EC 3.4.19.13). Catalysed by gamma-glutamyltranspeptidase / glutathione hydrolase: Sbal175_1710, Sbal175_3611.
  Cys-Gly <=> Glycine + L-Cysteine. Cys-Gly + H2O <=> L-Cysteine + Glycine (R00899, EC 3.4.11.1, 3.4.11.2, 3.4.11.23, 3.4.13.-). Catalysed by leucyl aminopeptidase: Sbal175_1243, Sbal175_3324, Sbal175_3422; aminopeptidase N: Sbal175_1932, Sbal175_3385; dipeptidase D: Sbal175_3325; PepB aminopeptidase: Sbal175_0877.
